irreversible_cochliobolus_maize_leaf_community (niazchebuet/mazie_CH): Inositol phosphate metabolism
Organism: an organism or community that the file does not name
52 reactions and 45 genes.
The model file names no subsystems; reactions are grouped by the subsystem or pathway that their identifiers have in BiGG, VMH, KEGG or MetaCyc, so a group may be only a fragment of its pathway.

1. 1D-myo-Inositol 1-phosphate phosphohydrolase
   H2O + D-Myo-Inositol-1-Monophosphate → Orthophosphate + Myo-Inositol  (cytosol)
   Genes: GRMZM2G034417 or GRMZM2G029731 or GRMZM2G051276

2. 1D-myo-Inositol 1-phosphate phosphohydrolase
   H2O + D-Myo-Inositol-1-Monophosphate → Orthophosphate + Myo-Inositol  (compartment p)
   Genes: GRMZM2G034417 or GRMZM2G029731 or GRMZM2G051276

3. CDP-diacylglycerol myo-inositol 3-phosphatidyltransferase
   Myo-Inositol + CDP-2-3-4-Saturated-Diacylglycerols → 1-Phosphatidyl-D-Myo-Inositol + CMP  (compartment p)
   Genes: GRMZM2G087850

4. ATP 1-Phosphatidyl-1D-myo-inositol 4-phosphotransferase
   ATP + 1-Phosphatidyl-D-Myo-Inositol → 1-Phosphatidyl-1D-Myo-Inositol 4-Phosphate + ADP  (compartment p)
   Genes: GRMZM2G114162 or GRMZM2G176698 or GRMZM2G332410 or GRMZM2G398341

5. ATP 1-phosphatidyl-1D-myo-inositol-4-phosphate 5-phosphotransferase
   ATP + 1-Phosphatidyl-1D-Myo-Inositol 4-Phosphate → ADP + 1-Phosphatidyl-D-Myo-Inositol 4,5-Bisphosphate  (compartment p)
   Genes: GRMZM2G050309 or GRMZM2G092595 or GRMZM2G157147 or GRMZM2G163826 or GRMZM2G153722 or GRMZM2G102598 or GRMZM2G076392 or GRMZM2G374973 or GRMZM2G002499 or GRMZM2G062045

6. ATP 1-phosphatidyl-1D-myo-inositol-4,5-bisphosphate 3-phosphotransferase
   ATP + 1-Phosphatidyl-D-Myo-Inositol 4,5-Bisphosphate → ADP + Phosphatidylinositol-3,4,5-Trisphosphate  (compartment p)
   Genes: GRMZM2G040561

7. Phosphatidylinositol-3,4,5-trisphosphate 3-phosphohydrolase
   Phosphatidylinositol-3,4,5-Trisphosphate + H2O → Orthophosphate + 1-Phosphatidyl-D-Myo-Inositol 4,5-Bisphosphate  (compartment p)
   Genes: GRMZM2G132468

8. ATP 1-phosphatidyl-1D-myo-inositol-4-phosphate 3-phosphotransferase
   ATP + 1-Phosphatidyl-1D-Myo-Inositol 4-Phosphate → 1-Phosphatidyl-1D-Myo-Inositol 3,4-Bisphosphate + ADP  (compartment p)

9. 1D-myo-Inositol 1-phosphate phosphohydrolase
   H2O + D-Myo-Inositol-1-Monophosphate → Orthophosphate + Myo-Inositol  (d)
   Genes: GRMZM2G034417 or GRMZM2G029731 or GRMZM2G051276

10. 1-Phosphatidyl-D-myo-inositol inositolphosphohydrolase
   Diacylglycerol + D-Myo-Inositol-1-Monophosphate → H2O + 1-Phosphatidyl-D-Myo-Inositol  (compartment p)
   Genes: GRMZM2G139041

11. ATP 1-phosphatidyl-1D-myo-inositol 3-phosphotransferase
   1-Phosphatidyl-D-Myo-Inositol + ATP → 1-Phosphatidyl-1D-Myo-Inositol 3-Phosphate + ADP  (compartment s)
   Genes: GRMZM2G103721

12. ATP 1-phosphatidyl-1D-myo-inositol-3-phosphate 5-phosphotransferase
   1-Phosphatidyl-1D-Myo-Inositol 3-Phosphate + ATP → 1-Phosphatidyl-1D-Myo-Inositol 3,5-Bisphosphate + ADP  (compartment s)

13. myo-Inositol-hexakisphosphate 3-phosphohydrolase
   Mi-Hexakisphosphate + H2O → Orthophosphate + D-Myo-Inositol 1,2,4,5,6-Pentakisphosphate  (cytosol)

14. myo-Inositol-hexakisphosphate 3-phosphohydrolase
   H2O + Mi-Hexakisphosphate → Orthophosphate + D-Myo-Inositol 1,2,4,5,6-Pentakisphosphate  (d)

15. myo-Inositol-hexakisphosphate 3-phosphohydrolase
   Mi-Hexakisphosphate + H2O → Orthophosphate + D-Myo-Inositol 1,2,4,5,6-Pentakisphosphate  (q)

16. myo-inositol-hexakisphosphate 4-phosphohydrolase
   H2O + Mi-Hexakisphosphate → Orthophosphate + Inositol 1,2,3,5,6-Pentakisphosphate  (cytosol)
   Genes: GRMZM2G434170 or GRMZM5G881649 or GRMZM2G434170 or GRMZM5G831009 or GRMZM2G434170 or GRMZM2G111425 or GRMZM2G434170 or GRMZM2G134054 or GRMZM5G881649 or GRMZM5G831009 or GRMZM5G881649 or GRMZM2G111425 or GRMZM5G881649 or GRMZM2G134054 or GRMZM5G831009 or GRMZM2G111425 or GRMZM5G831009 or GRMZM2G134054 or GRMZM2G111425 or GRMZM2G134054

17. myo-inositol-hexakisphosphate 4-phosphohydrolase
   H2O + Mi-Hexakisphosphate → Orthophosphate + Inositol 1,2,3,5,6-Pentakisphosphate  (d)
   Genes: GRMZM2G434170 or GRMZM5G881649 or GRMZM2G434170 or GRMZM5G831009 or GRMZM2G434170 or GRMZM2G111425 or GRMZM2G434170 or GRMZM2G134054 or GRMZM5G881649 or GRMZM5G831009 or GRMZM5G881649 or GRMZM2G111425 or GRMZM5G881649 or GRMZM2G134054 or GRMZM5G831009 or GRMZM2G111425 or GRMZM5G831009 or GRMZM2G134054 or GRMZM2G111425 or GRMZM2G134054

18. myo-inositol-hexakisphosphate 4-phosphohydrolase
   H2O + Mi-Hexakisphosphate → Orthophosphate + Inositol 1,2,3,5,6-Pentakisphosphate  (q)
   Genes: GRMZM2G434170 or GRMZM5G881649 or GRMZM2G434170 or GRMZM5G831009 or GRMZM2G434170 or GRMZM2G111425 or GRMZM2G434170 or GRMZM2G134054 or GRMZM5G881649 or GRMZM5G831009 or GRMZM5G881649 or GRMZM2G111425 or GRMZM5G881649 or GRMZM2G134054 or GRMZM5G831009 or GRMZM2G111425 or GRMZM5G831009 or GRMZM2G134054 or GRMZM2G111425 or GRMZM2G134054

19. D-myo-Inositol-1,4,5-trisphosphate 5-phosphohydrolase
   D-Myo-Inositol 1,4,5-Trisphosphate + H2O → Orthophosphate + 1D-Myo-Inositol 1,4-Bisphosphate  (compartment p)
   Genes: GRMZM2G043191

20. D-myo-Inositol-1,4-bisphosphate 1-phosphohydrolase
   1D-Myo-Inositol 1,4-Bisphosphate + H2O → Orthophosphate + D-Myo-Inositol-4-Phosphate  (compartment p)
   Genes: GRMZM2G152757

21. 1D-myo-Inositol 4-phosphate phosphohydrolase
   D-Myo-Inositol-4-Phosphate + H2O → Orthophosphate + Myo-Inositol  (compartment p)
   Genes: GRMZM2G034417 or GRMZM2G029731 or GRMZM2G051276

22. D-myo-Inositol 1,3,4-trisphosphate 1-phosphohydrolase
   1D-Myo-Inositol 1,3,4-Trisphosphate + H2O → D-Myo-Inositol 3,4-Bisphosphate + Orthophosphate  (mitochondrion)
   Genes: GRMZM2G152757

23. D-myo-Inositol 1,3,4-trisphosphate 1-phosphohydrolase
   1D-Myo-Inositol 1,3,4-Trisphosphate + H2O → Orthophosphate + D-Myo-Inositol 3,4-Bisphosphate  (compartment p)
   Genes: GRMZM2G152757

24. D-myo-Inositol 1,3,4-trisphosphate 1-phosphohydrolase
   1D-Myo-Inositol 1,3,4-Trisphosphate + H2O → D-Myo-Inositol 3,4-Bisphosphate + Orthophosphate  (compartment x)
   Genes: GRMZM2G152757

25. D-myo-Inositol 1,3,4-trisphosphate 1-phosphohydrolase
   1D-Myo-Inositol 1,3,4-Trisphosphate + H2O → D-Myo-Inositol 3,4-Bisphosphate + Orthophosphate  (nucleus)
   Genes: GRMZM2G152757

26. D-myo-Inositol 1,3,4-trisphosphate 1-phosphohydrolase
   1D-Myo-Inositol 1,3,4-Trisphosphate + H2O → D-Myo-Inositol 3,4-Bisphosphate + Orthophosphate  (q)
   Genes: GRMZM2G152757

27. ATP 1D-myo-inositol-1,3,4-trisphosphate 5-phosphotransferase
   1D-Myo-Inositol 1,3,4-Trisphosphate + ATP → ADP + 1D-Myo-Inositol 1,3,4,5-Tetrakisphosphate  (d)
   Genes: GRMZM2G056829 or GRMZM2G381169 or GRMZM2G056829 or GRMZM2G167957 or GRMZM2G056829 or GRMZM2G084609 or GRMZM2G056829 or lpa2 or GRMZM2G056829 or GRMZM2G149903 or GRMZM2G056829 or GRMZM2G179473 or GRMZM2G381169 or GRMZM2G167957 or GRMZM2G381169 or GRMZM2G084609 or GRMZM2G381169 or lpa2 or GRMZM2G381169 or GRMZM2G149903 or GRMZM2G381169 or GRMZM2G179473 or GRMZM2G167957 or GRMZM2G084609 or GRMZM2G167957 or lpa2 or GRMZM2G167957 or GRMZM2G149903 or GRMZM2G167957 or GRMZM2G179473 or GRMZM2G084609 or lpa2 or GRMZM2G084609 or GRMZM2G149903 or GRMZM2G084609 or GRMZM2G179473 or lpa2 or GRMZM2G149903 or lpa2 or GRMZM2G179473 or GRMZM2G149903 or GRMZM2G179473

28. ATP 1D-myo-inositol-1,3,4-trisphosphate 6-phosphotransferase
   ATP + 1D-Myo-Inositol 1,3,4-Trisphosphate → ADP + 1D-Myo-Inositol 1,3,4,6-Tetrakisphosphate  (d)
   Genes: GRMZM2G056829 or GRMZM2G381169 or GRMZM2G056829 or GRMZM2G167957 or GRMZM2G056829 or GRMZM2G084609 or GRMZM2G056829 or lpa2 or GRMZM2G056829 or GRMZM2G149903 or GRMZM2G056829 or GRMZM2G179473 or GRMZM2G381169 or GRMZM2G167957 or GRMZM2G381169 or GRMZM2G084609 or GRMZM2G381169 or lpa2 or GRMZM2G381169 or GRMZM2G149903 or GRMZM2G381169 or GRMZM2G179473 or GRMZM2G167957 or GRMZM2G084609 or GRMZM2G167957 or lpa2 or GRMZM2G167957 or GRMZM2G149903 or GRMZM2G167957 or GRMZM2G179473 or GRMZM2G084609 or lpa2 or GRMZM2G084609 or GRMZM2G149903 or GRMZM2G084609 or GRMZM2G179473 or lpa2 or GRMZM2G149903 or lpa2 or GRMZM2G179473 or GRMZM2G149903 or GRMZM2G179473

29. ATP 1D-myo-inositol-1,3,4,6-tetrakisphosphate 5-phosphotransferase
   ATP + 1D-Myo-Inositol 1,3,4,6-Tetrakisphosphate → ADP + 1D-Myo-Inositol 1,3,4,5,6-Pentakisphosphate  (d)
   Genes: GRMZM2G094666 or GRMZM2G149372 or GRMZM2G094666 or GRMZM2G066735 or GRMZM2G094666 or GRMZM2G368799 or GRMZM2G094666 or GRMZM5G863364 or GRMZM2G149372 or GRMZM2G066735 or GRMZM2G149372 or GRMZM2G368799 or GRMZM2G149372 or GRMZM5G863364 or GRMZM2G066735 or GRMZM2G368799 or GRMZM2G066735 or GRMZM5G863364 or GRMZM2G368799 or GRMZM5G863364

30. 1-Phosphatidyl-1D-myo-inositol-4,5-bisphosphate inositoltrisphosphohydrolase
   Diacylglycerol + D-Myo-Inositol 1,4,5-Trisphosphate → 1-Phosphatidyl-D-Myo-Inositol 4,5-Bisphosphate + H2O  (compartment p)
   Genes: GRMZM2G157760

31. ATP 1D-myo-inositol-3,4,5,6-tetrakisphosphate 1-phosphotransferase
   ATP + 1D-Myo-Inositol 3,4,5,6-Tetrakisphosphate → 1D-Myo-Inositol 1,3,4,5,6-Pentakisphosphate + ADP  (compartment p)
   Genes: GRMZM2G381169 or GRMZM2G179473 or GRMZM2G381169 or GRMZM2G167957 or GRMZM2G381169 or GRMZM2G056829 or GRMZM2G381169 or GRMZM2G084609 or GRMZM2G381169 or lpa2 or GRMZM2G381169 or GRMZM2G149903 or GRMZM2G179473 or GRMZM2G167957 or GRMZM2G179473 or GRMZM2G056829 or GRMZM2G179473 or GRMZM2G084609 or GRMZM2G179473 or lpa2 or GRMZM2G179473 or GRMZM2G149903 or GRMZM2G167957 or GRMZM2G056829 or GRMZM2G167957 or GRMZM2G084609 or GRMZM2G167957 or lpa2 or GRMZM2G167957 or GRMZM2G149903 or GRMZM2G056829 or GRMZM2G084609 or GRMZM2G056829 or lpa2 or GRMZM2G056829 or GRMZM2G149903 or GRMZM2G084609 or lpa2 or GRMZM2G084609 or GRMZM2G149903 or lpa2 or GRMZM2G149903

32. ATP 1D-myo-inositol 1,3,4,5,6-pentakisphosphate 2-phosphotransferase
   ATP + 1D-Myo-Inositol 1,3,4,5,6-Pentakisphosphate → ADP + Mi-Hexakisphosphate  (compartment p)
   Genes: GRMZM2G067299 or GRMZM2G150496

33. myo-Inositol-hexakisphosphate 3-phosphohydrolase
   Mi-Hexakisphosphate + H2O → Orthophosphate + D-Myo-Inositol 1,2,4,5,6-Pentakisphosphate  (compartment p)

34. myo-inositol-hexakisphosphate 4-phosphohydrolase
   H2O + Mi-Hexakisphosphate → Orthophosphate + Inositol 1,2,3,5,6-Pentakisphosphate  (compartment p)
   Genes: GRMZM2G434170 or GRMZM5G881649 or GRMZM2G434170 or GRMZM5G831009 or GRMZM2G434170 or GRMZM2G111425 or GRMZM2G434170 or GRMZM2G134054 or GRMZM5G881649 or GRMZM5G831009 or GRMZM5G881649 or GRMZM2G111425 or GRMZM5G881649 or GRMZM2G134054 or GRMZM5G831009 or GRMZM2G111425 or GRMZM5G831009 or GRMZM2G134054 or GRMZM2G111425 or GRMZM2G134054

35. Phosphatidylinositol-3,4,5-trisphosphate 3-phosphohydrolase
   Phosphatidylinositol-3,4,5-Trisphosphate + H2O → Orthophosphate + 1-Phosphatidyl-D-Myo-Inositol 4,5-Bisphosphate  (q)
   Genes: GRMZM2G132468

36. 1-Phosphatidyl-1D-myo-inositol-4,5-bisphosphate inositoltrisphosphohydrolase (fwd)
   1-Phosphatidyl-D-Myo-Inositol 4,5-Bisphosphate + H2O → D-Myo-Inositol 1,4,5-Trisphosphate + Diacylglycerol  (q)
   Genes: GRMZM2G157760

37. 1-Phosphatidyl-D-myo-inositol inositolphosphohydrolase (rev)
   Diacylglycerol + D-Myo-Inositol-1-Monophosphate → H2O + 1-Phosphatidyl-D-Myo-Inositol  (q)
   Genes: GRMZM2G139041

38. 1-Phosphatidyl-D-myo-inositol inositolphosphohydrolase (fwd)
   H2O + 1-Phosphatidyl-D-Myo-Inositol → Diacylglycerol + D-Myo-Inositol-1-Monophosphate  (q)
   Genes: GRMZM2G139041

39. 1-Phosphatidyl-1D-myo-inositol-4,5-bisphosphate inositoltrisphosphohydrolase (rev)
   D-Myo-Inositol 1,4,5-Trisphosphate + Diacylglycerol → 1-Phosphatidyl-D-Myo-Inositol 4,5-Bisphosphate + H2O  (q)
   Genes: GRMZM2G157760

40. 1D-myo-Inositol 1-phosphate phosphohydrolase
   H2O + D-Myo-Inositol-1-Monophosphate → Orthophosphate + Myo-Inositol  (q)
   Genes: GRMZM2G034417 or GRMZM2G029731 or GRMZM2G051276

41. CDP-diacylglycerol myo-inositol 3-phosphatidyltransferase
   Myo-Inositol + CDP-2-3-4-Saturated-Diacylglycerols → 1-Phosphatidyl-D-Myo-Inositol + CMP  (q)
   Genes: GRMZM2G087850

42. ATP 1-phosphatidyl-1D-myo-inositol-5-phosphate 4-phosphotransferase
   1-Phosphatidyl-1D-Myo-Inositol 5-Phosphate + ATP → ADP + 1-Phosphatidyl-D-Myo-Inositol 4,5-Bisphosphate  (compartment p)

43. ATP 1-phosphatidyl-1D-myo-inositol-5-phosphate 4-phosphotransferase
   1-Phosphatidyl-1D-Myo-Inositol 5-Phosphate + ATP → ADP + 1-Phosphatidyl-D-Myo-Inositol 4,5-Bisphosphate  (q)

44. ATP 1D-myo-inositol-1,4,5-trisphosphate 3-phosphotransferase
   ATP + D-Myo-Inositol 1,4,5-Trisphosphate → ADP + 1D-Myo-Inositol 1,3,4,5-Tetrakisphosphate  (d)
   Genes: GRMZM2G094666 or GRMZM2G149372 or GRMZM2G094666 or GRMZM2G066735 or GRMZM2G094666 or GRMZM2G368799 or GRMZM2G094666 or GRMZM5G863364 or GRMZM2G094666 or GRMZM2G110622 or GRMZM2G149372 or GRMZM2G066735 or GRMZM2G149372 or GRMZM2G368799 or GRMZM2G149372 or GRMZM5G863364 or GRMZM2G149372 or GRMZM2G110622 or GRMZM2G066735 or GRMZM2G368799 or GRMZM2G066735 or GRMZM5G863364 or GRMZM2G066735 or GRMZM2G110622 or GRMZM2G368799 or GRMZM5G863364 or GRMZM2G368799 or GRMZM2G110622 or GRMZM5G863364 or GRMZM2G110622

45. ATP 1D-myo-inositol-1,4,5-trisphosphate 6-phosphotransferase
   ATP + D-Myo-Inositol 1,4,5-Trisphosphate → ADP + 1D-Myo-Inositol 1,4,5,6-Tetrakisphosphate  (d)
   Genes: GRMZM2G094666 or GRMZM2G149372 or GRMZM2G094666 or GRMZM2G066735 or GRMZM2G094666 or GRMZM2G368799 or GRMZM2G094666 or GRMZM5G863364 or GRMZM2G149372 or GRMZM2G066735 or GRMZM2G149372 or GRMZM2G368799 or GRMZM2G149372 or GRMZM5G863364 or GRMZM2G066735 or GRMZM2G368799 or GRMZM2G066735 or GRMZM5G863364 or GRMZM2G368799 or GRMZM5G863364

46. ATP:1D-myo-inositol-1,4,5-trisphosphate 6-phosphotransferase
   ATP + 1D-Myo-Inositol 1,4,5,6-Tetrakisphosphate → ADP + 1D-Myo-Inositol 1,3,4,5,6-Pentakisphosphate  (d)
   Genes: GRMZM2G094666 or GRMZM2G149372 or GRMZM2G094666 or GRMZM2G066735 or GRMZM2G094666 or GRMZM2G368799 or GRMZM2G094666 or GRMZM5G863364 or GRMZM2G149372 or GRMZM2G066735 or GRMZM2G149372 or GRMZM2G368799 or GRMZM2G149372 or GRMZM5G863364 or GRMZM2G066735 or GRMZM2G368799 or GRMZM2G066735 or GRMZM5G863364 or GRMZM2G368799 or GRMZM5G863364

47. 1-Phosphatidyl-1D-myo-inositol-4,5-bisphosphate inositoltrisphosphohydrolase (fwd)
   1-Phosphatidyl-D-Myo-Inositol 4,5-Bisphosphate + H2O → Diacylglycerol + D-Myo-Inositol 1,4,5-Trisphosphate  (cytosol)
   Genes: GRMZM2G157760

48. 1-Phosphatidyl-1D-myo-inositol-4,5-bisphosphate inositoltrisphosphohydrolase (rev)
   Diacylglycerol + D-Myo-Inositol 1,4,5-Trisphosphate → 1-Phosphatidyl-D-Myo-Inositol 4,5-Bisphosphate + H2O  (cytosol)
   Genes: GRMZM2G157760

49. 1-Phosphatidyl-1D-myo-inositol-4,5-bisphosphate inositoltrisphosphohydrolase (fwd)
   1-Phosphatidyl-D-Myo-Inositol 4,5-Bisphosphate + H2O → Diacylglycerol + D-Myo-Inositol 1,4,5-Trisphosphate  (d)
   Genes: GRMZM2G157760

50. 1-Phosphatidyl-1D-myo-inositol-4,5-bisphosphate inositoltrisphosphohydrolase (rev)
   Diacylglycerol + D-Myo-Inositol 1,4,5-Trisphosphate → 1-Phosphatidyl-D-Myo-Inositol 4,5-Bisphosphate + H2O  (d)
   Genes: GRMZM2G157760

51. 1-Phosphatidyl-1D-myo-inositol-4,5-bisphosphate inositoltrisphosphohydrolase (fwd)
   1-Phosphatidyl-D-Myo-Inositol 4,5-Bisphosphate + H2O → D-Myo-Inositol 1,4,5-Trisphosphate + Diacylglycerol  (compartment s)
   Genes: GRMZM2G157760

52. 1-Phosphatidyl-1D-myo-inositol-4,5-bisphosphate inositoltrisphosphohydrolase (rev)
   D-Myo-Inositol 1,4,5-Trisphosphate + Diacylglycerol → 1-Phosphatidyl-D-Myo-Inositol 4,5-Bisphosphate + H2O  (compartment s)
   Genes: GRMZM2G157760

Genes: GRMZM2G034417, GRMZM2G029731, GRMZM2G051276, GRMZM2G087850, GRMZM2G139041, GRMZM2G114162, GRMZM2G176698, GRMZM2G332410, GRMZM2G398341, GRMZM2G103721, GRMZM2G434170, GRMZM5G881649, GRMZM5G831009, GRMZM2G111425, GRMZM2G134054, GRMZM2G152757, GRMZM2G043191, GRMZM2G056829, GRMZM2G381169, GRMZM2G167957, GRMZM2G084609, lpa2, GRMZM2G149903, GRMZM2G179473, GRMZM2G094666, GRMZM2G149372, GRMZM2G066735, GRMZM2G368799, GRMZM5G863364, GRMZM2G110622, GRMZM2G157760, GRMZM2G050309, GRMZM2G092595, GRMZM2G157147, GRMZM2G163826, GRMZM2G153722, GRMZM2G102598, GRMZM2G076392, GRMZM2G374973, GRMZM2G002499, GRMZM2G062045, GRMZM2G132468, GRMZM2G040561, GRMZM2G067299, GRMZM2G150496